One subsystem of R_bromii_L263 (cumbof/muODE), a genome-scale metabolic model of an organism or community that the file does not name: 39 reactions and 2 genes.

reaction | equation | compartment | EC | gene rule | PMID
Succinyl-CoA:acetyl-CoA C-acyltransferase | CoA + 3-Oxoadipyl-CoA → Acetyl-CoA + Succinyl-CoA | cytosol | 2.3.1.16, 2.3.1.9 | NZ_DS480316_1_36 | -
Acetyl-CoA:acetyl-CoA C-acetyltransferase | 2 Acetyl-CoA ⇌ CoA + Acetoacetyl-CoA | cytosol | 2.3.1.16, 2.3.1.9 | NZ_DS480316_1_36 | -
(S)-3-Hydroxybutanoyl-CoA:NAD+ oxidoreductase | NAD + (S)-3-Hydroxybutyryl-CoA ⇌ H+ + NADH + Acetoacetyl-CoA | cytosol | 1.1.1.35 | NZ_DS480316_1_38 | -
acetyl-CoA:propanoyl-CoA 2-C-acetyltransferase | Acetyl-CoA + Propionyl-CoA ⇌ CoA + 2-Methylacetoacetyl-CoA | cytosol | 2.3.1.16, 2.3.1.9 | NZ_DS480316_1_36 | -
butanoyl-CoA:acetyl-CoA C-butanoyltransferase | Acetyl-CoA + Butyryl-CoA ⇌ CoA + 3-Oxohexanoyl-CoA | cytosol | 2.3.1.16, 2.3.1.9 | NZ_DS480316_1_36 | -
(S)-Hydroxyhexanoyl-CoA:NAD+ oxidoreductase | NAD + (S)-Hydroxyhexanoyl-CoA ⇌ H+ + NADH + 3-Oxohexanoyl-CoA | cytosol | 1.1.1.35 | NZ_DS480316_1_38 | -
Octanoyl-CoA:acetyl-CoA C-acyltransferase | Acetyl-CoA + Octanoyl-CoA ⇌ CoA + 3-Oxodecanoyl-CoA | cytosol | 2.3.1.16, 2.3.1.9 | NZ_DS480316_1_36 | -
(S)-Hydroxydecanoyl-CoA:NAD+ oxidoreductase | NAD + (S)-Hydroxydecanoyl-CoA ⇌ H+ + NADH + 3-Oxodecanoyl-CoA | cytosol | 1.1.1.35 | NZ_DS480316_1_38 | -
myristoyl-CoA:acetylCoA C-myristoyltransferase | Acetyl-CoA + Myristoyl-CoA ⇌ CoA + 3-Oxopalmitoyl-CoA | cytosol | 2.3.1.16, 2.3.1.9 | NZ_DS480316_1_36 | -
(S)-3-Hydroxyhexadecanoyl-CoA:NAD+ oxidoreductase | NAD + (S)-3-Hydroxyhexadecanoyl-CoA ⇌ H+ + NADH + 3-Oxopalmitoyl-CoA | cytosol | 1.1.1.35 | NZ_DS480316_1_38 | -
Decanoyl-CoA:acetyl-CoA C-acyltransferase | Acetyl-CoA + Decanoyl-CoA ⇌ CoA + 3-Oxododecanoyl-CoA | cytosol | 2.3.1.16, 2.3.1.9 | NZ_DS480316_1_36 | -
(S)-3-Hydroxydodecanoyl-CoA:NAD+ oxidoreductase | NAD + (S)-3-Hydroxydodecanoyl-CoA ⇌ H+ + NADH + 3-Oxododecanoyl-CoA | cytosol | 1.1.1.35 | NZ_DS480316_1_38 | -
Hexanoyl-CoA:acetyl-CoA C-acyltransferase | Acetyl-CoA + Hexanoyl-CoA ⇌ CoA + 3-Oxooctanoyl-CoA | cytosol | 2.3.1.16, 2.3.1.9 | NZ_DS480316_1_36 | -
(S)-Hydroxyoctanoyl-CoA:NAD+ oxidoreductase | NAD + (S)-Hydroxyoctanoyl-CoA ⇌ H+ + NADH + 3-Oxooctanoyl-CoA | cytosol | 1.1.1.35 | NZ_DS480316_1_38 | -
rxn03796 | CoA + Benzoyl acetyl-CoA ⇌ H+ + Acetyl-CoA + Benzoyl-CoA | cytosol | 2.3.1.16, 2.3.1.9 | NZ_DS480316_1_36 | -
Acyl-CoA:acetyl-CoA C-acyltransferase | Acetyl-CoA + Acyl-CoA ⇌ CoA + 3-Oxoacyl-CoA | cytosol | 2.3.1.16, 2.3.1.9 | NZ_DS480316_1_36 | -
(3S)-3-Hydroxyacyl-CoA:NAD+ oxidoreductase | NAD + (S)-3-Hydroxyacyl-CoA ⇌ H+ + NADH + 3-Oxoacyl-CoA | cytosol | 1.1.1.35 | NZ_DS480316_1_38 | -
Lauroyl-CoA:acetyl-CoA C-acyltransferase | Acetyl-CoA + Lauroyl-CoA ⇌ CoA + 3-Oxotetradecanoyl-CoA | cytosol | 2.3.1.16, 2.3.1.9 | NZ_DS480316_1_36 | -
(S)-3-Hydroxytetradecanoyl-CoA:NAD+ oxidoreductase | H+ + NADH + 3-Oxotetradecanoyl-CoA → NAD + (S)-3-Hydroxytetradecanoyl-CoA | cytosol | 1.1.1.35 | NZ_DS480316_1_38 | -
rxn07681 | Acetyl-CoA + OPC6-CoA ⇌ CoA + 3-Oxo-OPC8-CoA | cytosol | 2.3.1.16, 2.3.1.9 | NZ_DS480316_1_36 | -
rxn07680 | NAD + 3-Hydroxy-OPC8-CoA ⇌ H+ + NADH + 3-Oxo-OPC8-CoA | cytosol | 1.1.1.35 | NZ_DS480316_1_38 | -
rxn07685 | Acetyl-CoA + OPC4-CoA ⇌ CoA + 3-Oxo-OPC6-CoA | cytosol | 2.3.1.16, 2.3.1.9 | NZ_DS480316_1_36 | -
rxn07684 | NAD + 3-Hydroxy-OPC6-CoA ⇌ H+ + NADH + 3-Oxo-OPC6-CoA | cytosol | 1.1.1.35 | NZ_DS480316_1_38 | -
rxn07689 | Acetyl-CoA + (+)-7-Isojasmonic acid CoA ⇌ CoA + 3-Oxo-OPC4-CoA | cytosol | 2.3.1.16, 2.3.1.9 | NZ_DS480316_1_36 | -
rxn07688 | NAD + 3-Hydroxy-OPC4-CoA ⇌ H+ + NADH + 3-Oxo-OPC4-CoA | cytosol | 1.1.1.35 | NZ_DS480316_1_38 | -
rxn07727 | Acetyl-CoA + (4Z,7Z,10Z,13Z,16Z,19Z)-Docosahexaenoyl-CoA ⇌ CoA + (6Z,9Z,12Z,15Z,18Z,21Z)-3-Oxotetracosahexa-6,9,12,15,18,21-enoyl-CoA | cytosol | 2.3.1.16, 2.3.1.9 | NZ_DS480316_1_36 | -
rxn07743 | Acetyl-CoA + (4Z,7Z,10Z,13Z,16Z)-Docosapentaenoyl-CoA ⇌ CoA + (6Z,9Z,12Z,15Z,18Z)-3-Oxotetracosapenta-6,9,12,15,18-enoyl-CoA | cytosol | 2.3.1.16, 2.3.1.9 | NZ_DS480316_1_36 | -
7-methyl-3-oxo-6-octenoyl-CoA:acetyl-CoA C-acyltransferase | CoA + 7-Methyl-3-oxo-6-octenoyl-CoA ⇌ Acetyl-CoA + 5-Methylhex-4-enoyl-CoA | cytosol | 2.3.1.16, 2.3.1.9 | NZ_DS480316_1_36 | -
3-methylcrotonyl-CoA:acetyl-CoA C-acyltransferase | CoA + 5-Methyl-3-oxo-4-hexenoyl-CoA ⇌ H+ + Acetyl-CoA + Dimethylacryloyl-CoA | cytosol | 2.3.1.16, 2.3.1.9 | NZ_DS480316_1_36 | -
3alpha,7alpha,24-trihydroxy-5beta-cholestanoyl-CoA:NAD+ oxidoreductase | NAD + 3alpha,7alpha,24-Trihydroxy-5beta-cholestanoyl-CoA ⇌ H+ + NADH + 3alpha,7alpha-Dihydroxy-5beta-24-oxocholestanoyl-CoA | cytosol | 1.1.1.35 | NZ_DS480316_1_38 | -
acetyl-CoA C-acyltransferase, putative / 3-ketoacyl-CoA thiolase, putative | CoA + 3alpha,7alpha-Dihydroxy-5beta-24-oxocholestanoyl-CoA → Propionyl-CoA + Chenodeoxyglycocholoyl-CoA | cytosol | 2.3.1.16, 2.3.1.9 | NZ_DS480316_1_36 | -
3alpha,7alpha,12alpha,24-tetrahydroxy-5beta-cholestanoyl-CoA:NAD+ oxidoreductase | NAD + 3alpha,7alpha,12alpha,24-Tetrahydroxy-5beta-cholestanoyl-CoA ⇌ H+ + NADH + 3alpha,7alpha,12alpha-Trihydroxy-5beta-24-oxocholestanoyl-CoA | cytosol | 1.1.1.35 | NZ_DS480316_1_38 | -
3alpha,7alpha,12alpha,24-tetrahydroxy-5beta-cholestanoyl-CoA:NAD+ oxidoreductase | NAD + (24R,25R)-3alpha,7alpha,12alpha,24-Tetrahydroxy-5beta-cholestan-26- oyl-CoA ⇌ H+ + NADH + 3alpha,7alpha,12alpha-Trihydroxy-5beta-24-oxocholestanoyl-CoA | cytosol | 1.1.1.35 | NZ_DS480316_1_38 | -
(3S)-3-Hydroxyacyl-CoA:NAD+ oxidoreductase | NAD + (Hydroxymethylphenyl)succinyl-CoA ⇌ H+ + NADH + Benzoylsuccinyl-CoA | cytosol | 1.1.1.35 | NZ_DS480316_1_38 | -
(S)-3-hydroxyacyl-CoA:NAD+ oxidoreductase | H+ + NADH + 3-Oxoadipyl-CoA → NAD + (3S)-3-Hydroxyadipyl-CoA | cytosol | 1.1.1.35 | NZ_DS480316_1_38 | -
3-hydroxy-5-methylhex-4-enoyl-CoA:NAD+ oxidoreductase | NAD + 3-Hydroxy-5-methylhex-4-enoyl-CoA ⇌ H+ + NADH + 5-Methyl-3-oxo-4-hexenoyl-CoA | cytosol | 1.1.1.35 | NZ_DS480316_1_38 | -
3-hydroxyacyl-CoA dehydrogenase (3-oxooctadecanoyl-CoA) | NAD + (S)-3-Hydroxyoctadecanoyl-CoA → H+ + NADH + 3-Oxostearoyl-CoA | cytosol | 1.1.1.35 | NZ_DS480316_1_38 | -
3-ketoacyl-CoA thiolase | CoA + 3-Oxostearoyl-CoA → H+ + Acetyl-CoA + Palmitoyl-CoA | cytosol | 2.3.1.16, 2.3.1.9 | NZ_DS480316_1_36 | -
3-Hydroxy-2-methylpropanoate:NAD+ oxidoreductase | NAD + (2R)-3-hydroxy-2-methylpropanoate ⇌ H+ + NADH + (2S)-2-methyl-3-oxopropanoate | cytosol | 1.1.1.35 | NZ_DS480316_1_38 | -

Genes: NZ_DS480316_1_36, NZ_DS480316_1_38

Subsystem: 2-methylpropene degradation